Valine, leucine, and isoleucine metabolism in an organism or community that the file does not name
Subsystem of SRR9275250.asm1 (Gibbons-Lab/2021_microbiome_course_data), a genome-scale metabolic model of an organism or community that the file does not name. It holds 19 reactions and 15 genes.
The model file names no subsystems; reactions are grouped by the subsystem or pathway that their identifiers have in BiGG, VMH, KEGG or MetaCyc, so a group may be only a fragment of its pathway.

- 2 Isobutyryl-CoA + O2 -> 2 2-Methylprop-2-enoyl-CoA + 2 H2O in the cytosol. Acyl CoA dehydrogenase  isobutyryl CoA (EC 1.3.99.2), no gene assigned. MetaNetX MNXR95362.
- (R)-2,3-Dihydroxy-3-methylbutanoate -> 3-Methyl-2-oxobutanoate + H2O in the cytosol. Dihydroxy-acid dehydratase (2,3-dihydroxy-3-methylbutanoate) (EC 4.2.1.9), encoded by k141_30_110. Rhea 24809, 24810; KEGG R04441; MetaNetX MNXR97358.
- 3-Methyl-2-oxobutanoate + Acetyl-CoA + H2O -> 3-Carboxy-3-hydroxy-4-methylpentanoate + CoA + H+ in the cytosol. 2-isopropylmalate synthase (EC 2.3.3.13), encoded by k141_17_61. Rhea 21524, 21525; KEGG R01213; MetaNetX MNXR100879.
- 2-Isopropylmaleate + H2O <-> 3-Carboxy-3-hydroxy-4-methylpentanoate in the cytosol. 2-isopropylmalate hydratase (EC 4.2.1.33), encoded by k141_31_22 or k141_31_23 or (k141_31_22 and k141_31_23). Rhea 16293, 16294; KEGG R03968; MetaNetX MNXR100826.
- 2-Oxoglutarate + L-Valine <-> 3-Methyl-2-oxobutanoate + L-Glutamate in the cytosol. Valine transaminase (EC 2.6.1.42, 2.6.1.6), encoded by k141_19_57. Rhea 24813, 24814; KEGG R01214; MetaNetX MNXR96230.
- 3-Methyl-2-oxobutanoate + L-Alanine <-> Pyruvate + L-Valine in the cytosol. Valine-pyruvate aminotransferase (EC 2.6.1.66), encoded by k141_32_58. Rhea 22912, 22913; KEGG R01215; MetaNetX MNXR105217.
- 2-Oxobutanoate + H+ + Pyruvate -> (S)-2-Aceto-2-hydroxybutanoate + CO2 in the cytosol. 2-aceto-2-hydroxybutanoate synthase (EC 2.2.1.6), encoded by k141_26_41 or k141_26_42 or (k141_26_41 and k141_26_42). Rhea 27654, 27655; KEGG R08648; MetaNetX MNXR95260.
- (S)-2-Aceto-2-hydroxybutanoate + H+ + NADPH <-> (R)-2,3-Dihydroxy-3-methylpentanoate + NADP+ in the cytosol. Ketol-acid reductoisomerase (2-Acetolactate) (EC 1.1.1.86), encoded by k141_14_18 or k141_14_19. Rhea 13493, 13494; MetaNetX MNXR100902.
- (R)-2,3-Dihydroxy-3-methylpentanoate -> (S)-3-Methyl-2-oxopentanoate + H2O in the cytosol. Dihydroxy-acid dehydratase (2,3-dihydroxy-3-methylpentanoate) (EC 4.2.1.9), encoded by k141_30_110. Rhea 27694, 27695; KEGG R05070; MetaNetX MNXR97359.
- 2-Oxoglutarate + L-Isoleucine <-> (S)-3-Methyl-2-oxopentanoate + L-Glutamate in the cytosol. Isoleucine transaminase (EC 2.6.1.42), encoded by k141_19_57. Rhea 24801, 24802; KEGG R02199; MetaNetX MNXR96228.
- 2-Oxoglutarate + L-Leucine <-> 4-Methyl-2-oxopentanoate + L-Glutamate in the cytosol. Leucine transaminase (EC 2.6.1.42, 2.6.1.6, 2.6.1.67), encoded by k141_19_57. Rhea 18321, 18322; KEGG R01090; MetaNetX MNXR96229.
- H+ + 2 Pyruvate -> (S)-2-Acetolactate + CO2 in the cytosol. Acetolactate synthase (EC 2.2.1.6), encoded by k141_26_41 or k141_26_42 or (k141_26_41 and k141_26_42). Rhea 25249, 25250; KEGG R00226; MetaNetX MNXR95271.
- (R)-2,3-Dihydroxy-3-methylbutanoate + NADP+ <-> (S)-2-Acetolactate + H+ + NADPH in the cytosol. Ketol-acid reductoisomerase (2,3-dihydroxy-3-methylbutanoate) (EC 1.1.1.383, 1.1.1.86), encoded by k141_14_18 or k141_14_19. Rhea 22068, 22069; KEGG R04439; MetaNetX MNXR97523.
- 2 methylbutyraldehyde + NADH <-> H+ + Isobutanol + NAD+ in the cytosol. IBHH, encoded by k141_28_206 or k141_28_94.
- 3-Carboxy-2-hydroxy-4-methylpentanoate + NAD+ -> 3-Carboxy-4-methyl-2-oxopentanoate + H+ + NADH in the cytosol. 3-isopropylmalate dehydrogenase (EC 1.1.1.85), encoded by k141_32_10. Rhea 10892, 10893; KEGG R04426; MetaNetX MNXR100878.
- 3-Carboxy-4-methyl-2-oxopentanoate + H+ -> 4-Methyl-2-oxopentanoate + CO2 in the cytosol. 2-Oxo-4-methyl-3-carboxypentanoate decarboxylation (EC 1.1.1.85), encoded by k141_32_10 (can also be spontaneous). Rhea 25078, 25079; KEGG R01652; MetaNetX MNXR102180.
- 3-Carboxy-2-hydroxy-4-methylpentanoate <-> 2-Isopropylmaleate + H2O in the cytosol. 3-isopropylmalate dehydratase (EC 4.2.1.33), encoded by k141_31_22 or k141_31_23 or (k141_31_22 and k141_31_23). Rhea 10676, 10677; KEGG R04001; MetaNetX MNXR100827.
- L-Threonine -> 2-Oxobutanoate + Ammonium in the cytosol. L-threonine deaminase (EC 4.3.1.19), encoded by k141_13_114 or k141_26_41 or k141_26_42 or k141_30_202. Rhea 22108, 22109; KEGG R00996; MetaNetX MNXR104714.
- 2-Oxobutanoate + Hydroxy ethyl Thiamin diphosphate -> (S)-2-Aceto-2-hydroxybutanoate + Thiamine diphosphate in the cytosol. Isoleucine biosynthesi step i, encoded by k141_26_41 or (k141_26_41 and k141_26_42). MetaNetX MNXR105294.

Genes: k141_26_41, k141_26_42, k141_30_110, k141_28_206, k141_28_94, k141_19_57, k141_32_10, k141_31_22, k141_31_23, k141_17_61, k141_14_18, k141_14_19, k141_13_114, k141_30_202, k141_32_58